Microbial metabolism in diverse environments - Psychrobacter sp. PRwf-1 (part 1 of 2)
KEGG pathway prw01120
Organism: Psychrobacter sp. PRwf-1 (Prokaryotes > Bacteria > other Gammaproteobacteria > Psychrobacter)
The steps and any description are KEGG's general ones. This genome's genes are matched to them by orthology.
Class: Pathway map

Methylcitrate cycle (module M00982, complete in this genome)
(1) Oxaloacetate + Propanoyl-CoA <=> 2-Methylcitrate. 2-Methylcitrate + CoA <=> Propanoyl-CoA + Oxaloacetate + H2O (R00931, EC 2.3.3.5). Catalysed by 2-methylcitrate synthase: PsycPRwf_1198.
(2) 2-Methylcitrate <=> 2-Methyl-trans-aconitate. 2-Methylcitrate <=> 2-Methyl-trans-aconitate + H2O (R11263, EC 4.2.1.117). Catalysed by 2-methylcitrate dehydratase (2-methyl-trans-aconitate forming): PsycPRwf_1199.
(3) 2-Methyl-trans-aconitate <=> (Z)-But-2-ene-1,2,3-tricarboxylate (R11264, EC 5.3.3.-). Catalysed by 2-methylaconitate isomerase: PsycPRwf_1200.
(4) (Z)-But-2-ene-1,2,3-tricarboxylate <=> (2S,3R)-3-Hydroxybutane-1,2,3-tricarboxylate. (2S,3R)-3-Hydroxybutane-1,2,3-tricarboxylate <=> (Z)-But-2-ene-1,2,3-tricarboxylate + H2O (R04425, EC 4.2.1.99). Catalysed by aconitate hydratase 2 / 2-methylisocitrate dehydratase: PsycPRwf_0901; aconitate hydratase A / 2-methylisocitrate dehydratase: PsycPRwf_0064.
(5) (2S,3R)-3-Hydroxybutane-1,2,3-tricarboxylate <=> Succinate. (2S,3R)-3-Hydroxybutane-1,2,3-tricarboxylate <=> Pyruvate + Succinate (R00409, EC 4.1.3.30). Catalysed by isocitrate/methylisocitrate lyase: PsycPRwf_1448; methylisocitrate lyase: PsycPRwf_1197.
(6) Succinate <=> Fumarate. Quinone + Succinate <=> Hydroquinone + Fumarate (R02164, EC 1.3.5.1). Catalysed by succinate dehydrogenase flavoprotein subunit: PsycPRwf_0263; succinate dehydrogenase iron-sulfur subunit: PsycPRwf_0264; succinate dehydrogenase cytochrome b subunit: PsycPRwf_0261; succinate dehydrogenase membrane anchor subunit: PsycPRwf_0262.
(7) Fumarate <=> (S)-Malate. (S)-Malate <=> Fumarate + H2O (R01082, EC 4.2.1.2). Catalysed by fumarate hydratase, class II: PsycPRwf_1975.
(8) (S)-Malate <=> Oxaloacetate. (S)-Malate + NAD+ <=> Oxaloacetate + NADH + H+ (R00342, EC 1.1.1.37). Catalysed by malate dehydrogenase: PsycPRwf_1873.

Pentose phosphate pathway, non-oxidative phase, fructose-6P => ribose-5P (module M00007, complete in this genome)
(1) D-Fructose 6-phosphate + D-Glyceraldehyde 3-phosphate <=> D-Erythrose 4-phosphate + D-Xylulose 5-phosphate (R01067, EC 2.2.1.1). Catalysed by transketolase: PsycPRwf_1538.
(2) D-Erythrose 4-phosphate + D-Fructose 6-phosphate <=> Sedoheptulose 7-phosphate + D-Glyceraldehyde 3-phosphate. Sedoheptulose 7-phosphate + D-Glyceraldehyde 3-phosphate <=> D-Erythrose 4-phosphate + D-Fructose 6-phosphate (R08575, EC 2.2.1.2). Catalysed by transaldolase: PsycPRwf_1251.
(3) Sedoheptulose 7-phosphate + D-Glyceraldehyde 3-phosphate <=> D-Ribose 5-phosphate + D-Xylulose 5-phosphate (R01641, EC 2.2.1.1). Catalysed by transketolase: PsycPRwf_1538.
(4) D-Xylulose 5-phosphate <=> D-Ribulose 5-phosphate. D-Ribulose 5-phosphate <=> D-Xylulose 5-phosphate (R01529, EC 5.1.3.1). Catalysed by ribulose-phosphate 3-epimerase: PsycPRwf_0584.
(5) D-Ribulose 5-phosphate <=> D-Ribose 5-phosphate. D-Ribose 5-phosphate <=> D-Ribulose 5-phosphate (R01056, EC 5.3.1.6). Catalysed by ribose 5-phosphate isomerase A: PsycPRwf_0779.

Phosphate acetyltransferase-acetate kinase pathway, acetyl-CoA => acetate (module M00579, complete in this genome)
(1) Acetyl-CoA <=> Acetyl phosphate. Acetyl-CoA + Orthophosphate <=> CoA + Acetyl phosphate (R00230, EC 2.3.1.8). Catalysed by phosphate acetyltransferase: PsycPRwf_0345.
(2) Acetyl phosphate <=> Acetate. ATP + Acetate <=> ADP + Acetyl phosphate (R00315, EC 2.7.2.1). Catalysed by acetate kinase: PsycPRwf_0346.

Reductive pentose phosphate cycle (Calvin cycle) (module M00165, partly present)
(1) CO2 + D-Ribulose 1,5-bisphosphate <=> 3-Phospho-D-glycerate. Reaction R00024. No gene is listed for this step.
(2) 3-Phospho-D-glycerate <=> 3-Phospho-D-glyceroyl phosphate. ATP + 3-Phospho-D-glycerate <=> ADP + 3-Phospho-D-glyceroyl phosphate (R01512, EC 2.7.2.3). Catalysed by phosphoglycerate kinase: PsycPRwf_1426.
(3) 3-Phospho-D-glyceroyl phosphate <=> D-Glyceraldehyde 3-phosphate. D-Glyceraldehyde 3-phosphate + Orthophosphate + NAD+ <=> 3-Phospho-D-glyceroyl phosphate + NADH + H+ (R01061, EC 1.2.1.12). Catalysed by glyceraldehyde 3-phosphate dehydrogenase (phosphorylating): PsycPRwf_1559, PsycPRwf_1602.
(4) D-Glyceraldehyde 3-phosphate <=> Glycerone phosphate (R01015, EC 5.3.1.1). Catalysed by triosephosphate isomerase (TIM): PsycPRwf_0152.
(5) D-Glyceraldehyde 3-phosphate + Glycerone phosphate <=> D-Fructose 1,6-bisphosphate. D-Fructose 1,6-bisphosphate <=> Glycerone phosphate + D-Glyceraldehyde 3-phosphate (R01068, EC 4.1.2.13). Catalysed by fructose-bisphosphate aldolase, class I: PsycPRwf_2273.
(6) D-Fructose 1,6-bisphosphate <=> D-Fructose 6-phosphate. D-Fructose 1,6-bisphosphate + H2O <=> D-Fructose 6-phosphate + Orthophosphate (R00762, EC 3.1.3.11). Catalysed by fructose-1,6-bisphosphatase I: PsycPRwf_1857.
(7) D-Fructose 6-phosphate + D-Glyceraldehyde 3-phosphate <=> D-Erythrose 4-phosphate + D-Xylulose 5-phosphate. Reaction R01067 (PsycPRwf_1538), as in step 1 of module M00007.
(8) D-Erythrose 4-phosphate + Glycerone phosphate <=> Sedoheptulose 1,7-bisphosphate. Sedoheptulose 1,7-bisphosphate <=> Glycerone phosphate + D-Erythrose 4-phosphate (R01829, EC 4.1.2.13). Catalysed by fructose-bisphosphate aldolase, class I: PsycPRwf_2273.
(9) From the product of step 7: D-Erythrose 4-phosphate + D-Fructose 6-phosphate <=> Sedoheptulose 7-phosphate + D-Glyceraldehyde 3-phosphate. Reaction R08575 (PsycPRwf_1251), as in step 2 of module M00007.
(10) From the product of step 8: Sedoheptulose 1,7-bisphosphate <=> Sedoheptulose 7-phosphate. Reaction R01845. No gene is listed for this step.
(11) Sedoheptulose 7-phosphate + D-Glyceraldehyde 3-phosphate <=> D-Ribose 5-phosphate + D-Xylulose 5-phosphate. Reaction R01641 (PsycPRwf_1538), as in step 3 of module M00007.
(12) D-Ribose 5-phosphate <=> D-Ribulose 5-phosphate. Reaction R01056 (PsycPRwf_0779), as in step 5 of module M00007.
(13) From the product of step 11: D-Xylulose 5-phosphate <=> D-Ribulose 5-phosphate. Reaction R01529 (PsycPRwf_0584), as in step 4 of module M00007.
(14) D-Ribulose 5-phosphate <=> D-Ribulose 1,5-bisphosphate. Reaction R01523. No gene is listed for this step.

Reductive citrate cycle (Arnon-Buchanan cycle) (module M00173, partly present)
(1) Acetyl-CoA <=> Pyruvate. Reaction R01196 or R10866. No gene is listed for this step.
(2) Pyruvate <=> Phosphoenolpyruvate. ATP + Pyruvate + H2O <=> AMP + Phosphoenolpyruvate + Orthophosphate (R00199, EC 2.7.9.2). Catalysed by pyruvate, water dikinase: PsycPRwf_0949.
(3) Phosphoenolpyruvate <=> Oxaloacetate. Orthophosphate + Oxaloacetate <=> H2O + Phosphoenolpyruvate + CO2 (R00345, EC 4.1.1.31). Catalysed by phosphoenolpyruvate carboxylase: PsycPRwf_0561.
(4) Oxaloacetate <=> (S)-Malate. Reaction R00342 (PsycPRwf_1873), as in step 8 of module M00982.
(5) (S)-Malate <=> Fumarate. Reaction R01082 (PsycPRwf_1975), as in step 7 of module M00982.
(6) Fumarate <=> Succinate. Reaction R02164 (PsycPRwf_0263, PsycPRwf_0264, PsycPRwf_0261, PsycPRwf_0262), as in step 6 of module M00982.
(7) Succinate <=> Succinyl-CoA. ATP + Succinate + CoA <=> ADP + Orthophosphate + Succinyl-CoA (R00405, EC 6.2.1.5). Catalysed by succinyl-CoA synthetase alpha subunit: PsycPRwf_0270; succinyl-CoA synthetase beta subunit: PsycPRwf_0269.
(8) Succinyl-CoA <=> 2-Oxoglutarate. Reaction R01197. No gene is listed for this step.
(9) 2-Oxoglutarate <=> Isocitrate. Isocitrate + NADP+ <=> 2-Oxoglutarate + CO2 + NADPH + H+ (R00267, EC 1.1.1.42). Catalysed by isocitrate dehydrogenase: PsycPRwf_2086, PsycPRwf_2087.
(10) Isocitrate <=> cis-Aconitate. Isocitrate <=> cis-Aconitate + H2O (R01900, EC 4.2.1.3). Catalysed by aconitate hydratase: PsycPRwf_0064; aconitate hydratase 2 / 2-methylisocitrate dehydratase: PsycPRwf_0901.
(11) cis-Aconitate <=> Citrate. Citrate <=> cis-Aconitate + H2O (R01325, EC 4.2.1.3). Catalysed by aconitate hydratase: PsycPRwf_0064; aconitate hydratase 2 / 2-methylisocitrate dehydratase: PsycPRwf_0901.
(12) Citrate <=> (3S)-Citryl-CoA. Reaction R01322. No gene is listed for this step.
(13) (3S)-Citryl-CoA <=> Oxaloacetate + Acetyl-CoA. Reaction R00354. No gene is listed for this step.

Pentose phosphate pathway (Pentose phosphate cycle) (module M00004, partly present)
(1) beta-D-Glucose 6-phosphate <=> D-Glucono-1,5-lactone 6-phosphate. Reaction R02736 or R10907. No gene is listed for this step.
(2) D-Glucono-1,5-lactone 6-phosphate <=> 6-Phospho-D-gluconate. Reaction R02035. No gene is listed for this step.
(3) 6-Phospho-D-gluconate <=> D-Ribulose 5-phosphate. Reaction R01528 or R10221. No gene is listed for this step.
(4) D-Ribulose 5-phosphate <=> D-Xylulose 5-phosphate. Reaction R01529 (PsycPRwf_0584), as in step 4 of module M00007.
(5) From the product of step 3: D-Ribulose 5-phosphate <=> D-Ribose 5-phosphate. Reaction R01056 (PsycPRwf_0779), as in step 5 of module M00007.
(6) D-Ribose 5-phosphate + D-Xylulose 5-phosphate <=> Sedoheptulose 7-phosphate + D-Glyceraldehyde 3-phosphate. Reaction R01641 (PsycPRwf_1538), as in step 3 of module M00007.
(7) Sedoheptulose 7-phosphate + D-Glyceraldehyde 3-phosphate <=> D-Erythrose 4-phosphate + D-Fructose 6-phosphate. Reaction R08575 (PsycPRwf_1251), as in step 2 of module M00007.
(8) D-Erythrose 4-phosphate + D-Xylulose 5-phosphate <=> D-Fructose 6-phosphate + D-Glyceraldehyde 3-phosphate. Reaction R01067 (PsycPRwf_1538), as in step 1 of module M00007.
(9) D-Fructose 6-phosphate <=> alpha-D-Glucose 6-phosphate. alpha-D-Glucose 6-phosphate <=> D-Fructose 6-phosphate (R13199, EC 5.3.1.9). Catalysed by glucose-6-phosphate isomerase: PsycPRwf_0272.
(10) alpha-D-Glucose 6-phosphate <=> beta-D-Glucose 6-phosphate (R02739, EC 5.1.3.15, 5.3.1.9). Catalysed by glucose-6-phosphate 1-epimerase: PsycPRwf_0287; glucose-6-phosphate isomerase: PsycPRwf_0272.

Formaldehyde assimilation, serine pathway (module M00346, partly present)
(1) Glycine <=> L-Serine. 5,10-Methylenetetrahydrofolate + Glycine + H2O <=> Tetrahydrofolate + L-Serine (R00945, EC 2.1.2.1). Catalysed by glycine hydroxymethyltransferase: PsycPRwf_2083.
(2) L-Serine <=> Hydroxypyruvate. Reaction R00588. No gene is listed for this step.
(3) Hydroxypyruvate <=> D-Glycerate. D-Glycerate + NAD+ <=> Hydroxypyruvate + NADH + H+ (R01388, EC 1.1.1.29). Catalysed by glycerate dehydrogenase: PsycPRwf_0110.
(4) D-Glycerate <=> 2-Phospho-D-glycerate. D-Glycerate + ATP <=> 2-Phospho-D-glycerate + ADP (R08572, EC 2.7.1.165). Catalysed by glycerate 2-kinase: PsycPRwf_1372.
(5) 2-Phospho-D-glycerate <=> Phosphoenolpyruvate. 2-Phospho-D-glycerate <=> Phosphoenolpyruvate + H2O (R00658, EC 4.2.1.11). Catalysed by enolase 1/2/3: PsycPRwf_1664.
(6) Phosphoenolpyruvate <=> Oxaloacetate. Reaction R00345 (PsycPRwf_0561), as in step 3 of module M00173.
(7) Oxaloacetate <=> (S)-Malate. Reaction R00342 (PsycPRwf_1873), as in step 8 of module M00982.
(8) (S)-Malate <=> L-Malyl-CoA. Reaction R01256. No gene is listed for this step.
(9) L-Malyl-CoA <=> Glyoxylate. Reaction R00473. No gene is listed for this step.
(10) Glyoxylate <=> Glycine. Reaction R00588. No gene is listed for this step.

Assimilatory nitrate reduction, nitrate => ammonia (module M00531, partly present)
(1) Nitrate <=> Nitrite. Nitrite + Acceptor + H2O <=> Nitrate + Reduced acceptor (R00798, EC 1.7.99.-). Catalysed by nitrate reductase / nitrite oxidoreductase, beta subunit: PsycPRwf_0667; assimilatory nitrate reductase catalytic subunit: PsycPRwf_1548; nitrate reductase gamma subunit: PsycPRwf_0669.
(2) Nitrite <=> Ammonia. Ammonia + 3 NAD+ + 2 H2O <=> Nitrite + 3 NADH + 3 H+ (R00787, EC 1.7.1.15, 1.7.1.4). Catalysed by nitrite reductase (NADH) large subunit: PsycPRwf_1552; nitrite reductase (NADH) small subunit: PsycPRwf_1553; nitrite reductase [NAD(P)H] large subunit: PsycPRwf_1549. Alternatively: Ammonia + 3 NADP+ + 2 H2O <=> Nitrite + 3 NADPH + 3 H+ (R00789, EC 1.7.1.4). Catalysed by nitrite reductase [NAD(P)H] large subunit: PsycPRwf_1549.

Dimethylsulfoniopropionate (DMSP) degradation, demethylation pathway, DMSP => methanethiol (module M00990, partly present)
(1) S,S-Dimethyl-beta-propiothetin <=> 3-(Methylthio)propanoate. Reaction R10333. No gene is listed for this step.
(2) 3-(Methylthio)propanoate <=> 3-(Methylthio)propanoyl-CoA. ATP + 3-(Methylthio)propanoate + CoA <=> AMP + Diphosphate + 3-(Methylthio)propanoyl-CoA (R10820, EC 6.2.1.44). Catalysed by 3-(methylthio)propionyl---CoA ligase: PsycPRwf_2111.
(3) 3-(Methylthio)propanoyl-CoA <=> 3-(Methylthio)acryloyl-CoA. 3-(Methylthio)propanoyl-CoA + Acceptor <=> 3-(Methylthio)acryloyl-CoA + Reduced acceptor (R11130, EC 1.3.99.41). Catalysed by 3-(methylsulfanyl)propanoyl-CoA dehydrogenase: PsycPRwf_0116, PsycPRwf_0911, PsycPRwf_0912.
(4) 3-(Methylthio)acryloyl-CoA <=> Methanethiol + Acetaldehyde. Reaction R10936. No gene is listed for this step.

Further reactions
Acetyl-CoA <=> Malonyl-CoA. ATP + Acetyl-CoA + HCO3- <=> ADP + Orthophosphate + Malonyl-CoA (R00742, EC 6.4.1.2). Catalysed by acetyl-CoA carboxylase, biotin carboxylase subunit: PsycPRwf_1658, PsycPRwf_2223; acetyl-CoA carboxylase carboxyl transferase subunit alpha: PsycPRwf_0332; acetyl-CoA carboxylase carboxyl transferase subunit beta: PsycPRwf_0757; acetyl-CoA carboxylase biotin carboxyl carrier protein: PsycPRwf_1657, PsycPRwf_2222, PsycPRwf_2228.
3-Hydroxypropionyl-CoA <=> Propenoyl-CoA. 3-Hydroxypropionyl-CoA <=> Propenoyl-CoA + H2O (R03045, EC 4.2.1.17). Catalysed by 3-hydroxyacyl-CoA dehydrogenase / enoyl-CoA hydratase / 3-hydroxybutyryl-CoA epimerase: PsycPRwf_1185; 3-hydroxyacyl-CoA dehydrogenase / enoyl-CoA hydratase / 3-hydroxybutyryl-CoA epimerase / enoyl-CoA isomerase: PsycPRwf_2100.
Crotonoyl-CoA <=> (S)-3-Hydroxybutanoyl-CoA. (S)-3-Hydroxybutanoyl-CoA <=> Crotonoyl-CoA + H2O (R03026, EC 4.2.1.17). Catalysed by 3-hydroxyacyl-CoA dehydrogenase / enoyl-CoA hydratase / 3-hydroxybutyryl-CoA epimerase: PsycPRwf_1185; 3-hydroxyacyl-CoA dehydrogenase / enoyl-CoA hydratase / 3-hydroxybutyryl-CoA epimerase / enoyl-CoA isomerase: PsycPRwf_2100.
(S)-3-Hydroxybutanoyl-CoA <=> Acetoacetyl-CoA. (S)-3-Hydroxybutanoyl-CoA + NAD+ <=> Acetoacetyl-CoA + NADH + H+ (R01975, EC 1.1.1.35). Catalysed by 3-hydroxyacyl-CoA dehydrogenase / enoyl-CoA hydratase / 3-hydroxybutyryl-CoA epimerase: PsycPRwf_1185; 3-hydroxyacyl-CoA dehydrogenase / enoyl-CoA hydratase / 3-hydroxybutyryl-CoA epimerase / enoyl-CoA isomerase: PsycPRwf_2100.
Acetoacetyl-CoA <=> Acetyl-CoA. 2 Acetyl-CoA <=> CoA + Acetoacetyl-CoA (R00238, EC 2.3.1.16, 2.3.1.9). Catalysed by acetyl-CoA C-acetyltransferase: PsycPRwf_1186, PsycPRwf_1390, PsycPRwf_2011; acetyl-CoA acyltransferase: PsycPRwf_2099.
2-Hydroxymuconate semialdehyde <=> 2-Hydroxy-2,4-pentadienoate. 2-Hydroxy-2,4-pentadienoate + Formate <=> 2-Hydroxymuconate semialdehyde + H2O (R02604, EC 3.7.1.9). Catalysed by 2-hydroxymuconate-semialdehyde hydrolase: PsycPRwf_0068.
2-Hydroxy-5-methyl-cis,cis-muconic semialdehyde <=> 2-Hydroxy-cis-hex-2,4-dienoate. 2-Hydroxy-5-methyl-cis,cis-muconic semialdehyde + H2O <=> Formate + 2-Hydroxy-cis-hex-2,4-dienoate (R05865, EC 3.7.1.9). Catalysed by 2-hydroxymuconate-semialdehyde hydrolase: PsycPRwf_0068.
Oxaloacetate + Acetyl-CoA <=> Citrate. Citrate + CoA <=> Acetyl-CoA + H2O + Oxaloacetate (R00351, EC 2.3.3.1, 2.3.3.5). Catalysed by citrate synthase: PsycPRwf_0260; 2-methylcitrate synthase: PsycPRwf_1198.
Isocitrate <=> Oxalosuccinate. Isocitrate + NADP+ <=> Oxalosuccinate + NADPH + H+ (R01899, EC 1.1.1.42). Catalysed by isocitrate dehydrogenase: PsycPRwf_2086, PsycPRwf_2087.
Oxalosuccinate <=> 2-Oxoglutarate. Oxalosuccinate <=> 2-Oxoglutarate + CO2 (R00268, EC 1.1.1.42). Catalysed by isocitrate dehydrogenase: PsycPRwf_2086, PsycPRwf_2087.
2-Oxoglutarate <=> L-Glutamate. L-Glutamate + NADP+ + H2O <=> 2-Oxoglutarate + Ammonia + NADPH + H+ (R00248, EC 1.4.1.13, 1.4.1.4). Catalysed by glutamate dehydrogenase (NADP+): PsycPRwf_1144; glutamate synthase (NADPH) large chain: PsycPRwf_0403; glutamate synthase (NADPH) small chain: PsycPRwf_0404.
5-Aminopentanoate <=> 5-Oxopentanoate. 5-Aminopentanoate + 2-Oxoglutarate <=> 5-Oxopentanoate + L-Glutamate (R02274, EC 2.6.1.48). Catalysed by 4-aminobutyrate aminotransferase / (S)-3-amino-2-methylpropionate transaminase / 5-aminovalerate transaminase: PsycPRwf_1532.
5-Oxopentanoate <=> Glutarate. 5-Oxopentanoate + NAD+ + H2O <=> Glutarate + NADH + H+ (R02401, EC 1.2.1.20). Catalysed by succinate-semialdehyde dehydrogenase / glutarate-semialdehyde dehydrogenase: PsycPRwf_1446, PsycPRwf_1533.
Glutaryl-CoA <=> Crotonoyl-CoA. Glutaryl-CoA + Electron-transferring flavoprotein <=> Crotonoyl-CoA + Reduced electron-transferring flavoprotein + CO2 (R02488, EC 1.3.8.6). Catalysed by glutaryl-CoA dehydrogenase: PsycPRwf_1536.
D-Lysine <=> 6-Amino-2-oxohexanoate (R13034). Catalysed by D-lysine oxidase: PsycPRwf_0474.
2-(1,2-Epoxy-1,2-dihydrophenyl)acetyl-CoA <=> 2-Oxepin-2(3H)-ylideneacetyl-CoA (R09837, EC 5.3.3.18). Catalysed by 2-(1,2-epoxy-1,2-dihydrophenyl)acetyl-CoA isomerase: PsycPRwf_0903.
3-Oxo-5,6-dehydrosuberyl-CoA <=> 5-Carboxy-2-pentenoyl-CoA. 3-Oxo-5,6-dehydrosuberyl-CoA + CoA <=> 5-Carboxy-2-pentenoyl-CoA + Acetyl-CoA (R09839, EC 2.3.1.223). Catalysed by 2-(1,2-epoxy-1,2-dihydrophenyl)acetyl-CoA isomerase: PsycPRwf_0903.
5-Carboxy-2-pentenoyl-CoA <=> (3S)-3-Hydroxyadipyl-CoA. 5-Carboxy-2-pentenoyl-CoA + H2O <=> (3S)-3-Hydroxyadipyl-CoA (R06942, EC 4.2.1.17). Catalysed by 3-hydroxyacyl-CoA dehydrogenase / enoyl-CoA hydratase / 3-hydroxybutyryl-CoA epimerase: PsycPRwf_1185; 3-hydroxyacyl-CoA dehydrogenase / enoyl-CoA hydratase / 3-hydroxybutyryl-CoA epimerase / enoyl-CoA isomerase: PsycPRwf_2100.
(3S)-3-Hydroxyadipyl-CoA <=> 3-Oxoadipyl-CoA. (3S)-3-Hydroxyadipyl-CoA + NAD+ <=> 3-Oxoadipyl-CoA + NADH + H+ (R06941, EC 1.1.1.35). Catalysed by 3-hydroxyacyl-CoA dehydrogenase / enoyl-CoA hydratase / 3-hydroxybutyryl-CoA epimerase: PsycPRwf_1185; 3-hydroxyacyl-CoA dehydrogenase / enoyl-CoA hydratase / 3-hydroxybutyryl-CoA epimerase / enoyl-CoA isomerase: PsycPRwf_2100.
3-Oxoadipyl-CoA <=> Succinyl-CoA. Succinyl-CoA + Acetyl-CoA <=> CoA + 3-Oxoadipyl-CoA (R00829, EC 2.3.1.16). Catalysed by acetyl-CoA acyltransferase: PsycPRwf_2099.
Acetate <=> Acetyl-CoA. ATP + Acetate + CoA <=> AMP + Diphosphate + Acetyl-CoA (R00235, EC 6.2.1.1). Catalysed by acetyl-CoA synthetase: PsycPRwf_0624, PsycPRwf_0862.
Formate + Tetrahydrofolate <=> 10-Formyltetrahydrofolate. Tetrahydrofolate + Formate + ATP <=> ADP + Orthophosphate + 10-Formyltetrahydrofolate (R00943, EC 6.3.4.3). Catalysed by formate--tetrahydrofolate ligase: PsycPRwf_2355.
10-Formyltetrahydrofolate <=> 5,10-Methenyltetrahydrofolate. 5,10-Methenyltetrahydrofolate + H2O <=> 10-Formyltetrahydrofolate + H+ (R01655, EC 3.5.4.9). Catalysed by methylenetetrahydrofolate dehydrogenase (NADP+) / methenyltetrahydrofolate cyclohydrolase: PsycPRwf_1815.
5,10-Methenyltetrahydrofolate <=> 5,10-Methylenetetrahydrofolate. 5,10-Methylenetetrahydrofolate + NADP+ <=> 5,10-Methenyltetrahydrofolate + NADPH (R01220, EC 1.5.1.5). Catalysed by methylenetetrahydrofolate dehydrogenase (NADP+) / methenyltetrahydrofolate cyclohydrolase: PsycPRwf_1815.
5,10-Methylenetetrahydrofolate <=> 5-Methyltetrahydrofolate. 5-Methyltetrahydrofolate + NAD+ <=> 5,10-Methylenetetrahydrofolate + NADH + H+ (R07168, EC 1.5.1.54). Catalysed by methylenetetrahydrofolate reductase (NADH): PsycPRwf_0914.
(2R)-3-Sulfolactate <=> 3-Sulfopyruvate. (2R)-3-Sulfolactate + NAD+ <=> 3-Sulfopyruvate + NADH + H+ (R07136, EC 1.1.1.37). Catalysed by malate dehydrogenase: PsycPRwf_1873.
L-Aspartate <=> 4-Phospho-L-aspartate. ATP + L-Aspartate <=> ADP + 4-Phospho-L-aspartate (R00480, EC 2.7.2.4). Catalysed by aspartate kinase: PsycPRwf_1612.
4-Phospho-L-aspartate <=> L-Aspartate 4-semialdehyde. L-Aspartate 4-semialdehyde + Orthophosphate + NADP+ <=> 4-Phospho-L-aspartate + NADPH + H+ (R02291, EC 1.2.1.11). Catalysed by aspartate-semialdehyde dehydrogenase: PsycPRwf_1791.
5-Carboxymethyl-2-hydroxymuconate <=> 5-Carboxy-2-oxohept-3-enedioate (R04379, EC 5.3.3.10). Catalysed by 5-carboxymethyl-2-hydroxymuconate isomerase: PsycPRwf_0114.
3-Oxopropanoate <=> Acetyl-CoA. 3-Oxopropanoate + CoA + NAD+ <=> Acetyl-CoA + CO2 + NADH + H+ (R00705, EC 1.2.1.18, 1.2.1.27). Catalysed by malonate-semialdehyde dehydrogenase (acetylating) / methylmalonate-semialdehyde dehydrogenase: PsycPRwf_0301.
3-Oxopropanoate <=> Acetyl-CoA. 3-Oxopropanoate + CoA + NADP+ <=> Acetyl-CoA + CO2 + NADPH + H+ (R00706, EC 1.2.1.18). Catalysed by malonate-semialdehyde dehydrogenase (acetylating) / methylmalonate-semialdehyde dehydrogenase: PsycPRwf_0301.
(S)-Malate <=> Pyruvate + CO2. (S)-Malate + NADP+ <=> Pyruvate + CO2 + NADPH + H+ (R00216, EC 1.1.1.40). Catalysed by malate dehydrogenase (oxaloacetate-decarboxylating)(NADP+): PsycPRwf_1269.
Sulfate <=> Adenylyl sulfate. ATP + Sulfate <=> Diphosphate + Adenylyl sulfate (R00529, EC 2.7.7.4). Catalysed by sulfate adenylyltransferase: PsycPRwf_1111.
3'-Phosphoadenylyl sulfate <=> Sulfite. Thioredoxin + 3'-Phosphoadenylyl sulfate <=> Thioredoxin disulfide + Sulfite + Adenosine 3',5'-bisphosphate (R02021, EC 1.8.4.8). Catalysed by phosphoadenosine phosphosulfate reductase: PsycPRwf_1108.
Sulfite <=> Hydrogen sulfide. Hydrogen sulfide + 3 NADP+ + 3 H2O <=> Sulfite + 3 NADPH + 3 H+ (R00858, EC 1.8.1.2). Catalysed by sulfite reductase (NADPH) hemoprotein beta-component: PsycPRwf_1110.
2-Oxo-2,3-dihydrofuran-5-acetate <=> 3-Oxoadipate. 2-Oxo-2,3-dihydrofuran-5-acetate + H2O <=> 3-Oxoadipate (R02991, EC 3.1.1.24). Catalysed by 3-oxoadipate enol-lactonase: PsycPRwf_0780.
